# Cardiolipin Biosynthesis CL(i-14:0/a-13:0/18:2(9Z,11Z)/i-14:0)[rac] (PW421336)

Organism: Mus musculus
Category: Metabolic
Propagated by homology from PW363940

## Reactions among these elements
1. Dihydroxyacetone phosphate + NADH => Glycerol 3-phosphate + NAD; enzyme: Glycerol-3-phosphate dehydrogenase [NAD(+)], cytoplasmic (Gpd1)
2. Isotetradecanoyl-CoA + Glycerol 3-phosphate => Coenzyme A + LysoPA(i-14:0/0:0); enzyme: Glycerol-3-phosphate acyltransferase
3. LysoPA(i-14:0/0:0) + Anteisotridecanoyl-CoA => PA(i-14:0/a-13:0) + Coenzyme A; enzyme: 1-Acyl-sn-glycerol-3-phosphate acyltransferase epsilon
4. Cytidine triphosphate + PA(i-14:0/a-13:0) => Pyrophosphate + CDP-DG(i-14:0/a-13:0); enzyme: Phosphatidate cytidylyltransferase 2
5. CDP-DG(i-14:0/a-13:0) + Glycerol 3-phosphate => PGP(i-14:0/a-13:0) + Cytidine monophosphate; enzyme: CDP-diacylglycerol--glycerol-3-phosphate 3-phosphatidyltransferase, mitochondrial

## Proteins
Glycerol-3-phosphate dehydrogenase [NAD(+)], cytoplasmic (Gpd1, P13707); Glycerol-3-phosphate dehydrogenase [NAD(+)], cytoplasmic (Gpd1, Q5DTS5); 1-Acyl-sn-glycerol-3-phosphate acyltransferase epsilon (Agpat5, Q9D1E8); 1-acyl-sn-glycerol-3-phosphate acyltransferase epsilon (Agpat5, Q8CGN6); Phosphatidate cytidylyltransferase 2 (Cds2, Q99L43); Phosphatidate cytidylyltransferase 2 (Cds2, Q6NSU1); CDP-diacylglycerol--glycerol-3-phosphate 3-phosphatidyltransferase, mitochondrial (Pgs1, Q8BHF7); CDP-diacylglycerol--glycerol-3-phosphate 3-phosphatidyltransferase, mitochondrial (Pgs1, Q8R4R7); Phosphatidylglycerophosphatase and protein-tyrosine phosphatase 1 (Ptpmt1, Q66GT5); Phosphatidylglycerophosphatase and protein-tyrosine phosphatase 1 (Ptpmt1, Q9D622); Glycerol-3-phosphate acyltransferase; Cardiolipin synthase

## Genes in the diagram
Gpam, Crls1

## Metabolites
Anteisotridecanoyl-CoA; CDP-DG(18:2(9Z,11Z)/i-14:0); CDP-DG(i-14:0/a-13:0); Coenzyme A; Cytidine monophosphate; Cytidine triphosphate; Dihydroxyacetone phosphate; Glycerol 3-phosphate; Hydrogen Ion; Isotetradecanoyl-CoA; LysoPA(i-14:0/0:0); NAD; NADH; PA(i-14:0/a-13:0); PG(16:0/16:0); PGP(i-14:0/a-13:0); Phosphate; Pyrophosphate; Water

## Description
Cardiolipin (CL) is an important component of the inner mitochondrial membrane where it constitutes about 20% of the total lipid composition. It is essential for the optimal function of numerous enzymes that are involved in mitochondrial energy metabolism (Wikipedia). Cardiolipin biosynthesis occurs mainly in the mitochondria, but there also exists an alternative synthesis route for CDP-diacylglycerol that takes place in the endoplasmic reticulum. This second route may supplement this pathway. All membrane-localized enzymes are coloured dark green in the image. First, dihydroxyacetone phosphate (or glycerone phosphate) from glycolysis is used by the cytosolic enzyme glycerol-3-phosphate dehydrogenase [NAD(+)] to synthesize sn-glycerol 3-phosphate. Second, the mitochondrial outer membrane enzyme glycerol-3-phosphate acyltransferase esterifies an acyl-group to the sn-1 position of sn-glycerol 3-phosphate to form 1-acyl-sn-glycerol 3-phosphate (lysophosphatidic acid or LPA). Third, the enzyme 1-acyl-sn-glycerol-3-phosphate acyltransferase converts LPA into phosphatidic acid (PA or 1,2-diacyl-sn-glycerol 3-phosphate) by esterifying an acyl-group to the sn-2 position of the glycerol backbone. PA is then transferred to the inner mitochondrial membrane to continue cardiolipin synthesis. Fourth, magnesium-dependent phosphatidate cytidylyltransferase catalyzes the conversion of PA into CDP-diacylglycerol. Fifth, CDP-diacylglycerol--glycerol-3-phosphate 3-phosphatidyltransferase synthesizes phosphatidylglycerophosphate (PGP). Sixth, phosphatidylglycerophosphatase and protein-tyrosine phosphatase dephosphorylates PGP to form phosphatidylglycerol (PG). Last, cardiolipin synthase catalyzes the synthesis of cardiolipin by transferring a phosphatidyl group from a second CDP-diacylglycerol to PG. It requires a divalent metal cation cofactor.